Amino Acid Metabolism in Olsenella umbonata DSM 22620
Subsystem of EMBL GEMs Olsenella umbonata DSM 22620, a genome-scale metabolic model of Olsenella umbonata DSM 22620. It holds 3 reactions and 3 genes.
The model file names no subsystems; reactions are grouped by the subsystem or pathway that their identifiers have in BiGG, VMH, KEGG or MetaCyc, so a group may be only a fragment of its pathway.

1. Ornithine transacetylase (ORNTAC), EC 2.3.1.35
   N2-Acetyl-L-ornithine + L-Glutamate <-> N-Acetyl-L-glutamate + Ornithine  (cytosol)
   Genes: WP_090861319.1

2. Phenylacetate-CoA ligase (hydroxyphenylacetate) (PACCOAL2), EC 6.2.1.-
   ATP + CoA + 4-Hydroxyphenylacetate -> AMP + Diphosphate + 4 Hydroxyphenylacetyl CoA C29H42N7O18P3S  (cytosol)
   Genes: WP_090861531.1 or WP_090862219.1

3. Phenylacetate-CoA ligase (indoleacetate) (PACCOAL3)
   ATP + CoA + Indole 3 acetate -> AMP + Diphosphate + S-2-(indol-3-yl)acetyl-CoA  (cytosol)
   Genes: WP_090861531.1 or WP_090862219.1